A KEGG organism pathway
Organism: Burkholderia pseudomallei MSHR146 (Prokaryotes > Bacteria > Betaproteobacteria > Burkholderia)
Projected from a reference pathway through KEGG orthologs, so not all of it need apply to this organism.

[Interactions and regulation (reference wiring, genes placed by orthology)]
* BBN_4344 [rhlI]/BBN_4608 [rhlI] is linked to BBN_4346 [solR] via N-Octanoyl-L-homoserine lactone.
* BBN_4346 [solR] induces expression of BBN_4344 [rhlI]/BBN_4608 [rhlI], BBN_5016 [cciI] and BBN_5015 [cciR].
* BBN_4346 [solR] acts indirectly on BBN_5001 [zmpA], BBN_3964 [zmpB] and BBN_3182 [aidA].
* BBN_5016 [cciI] is linked to BBN_5015 [cciR] via N-Hexanoyl-L-homoserine lactone.
* BBN_5015 [cciR] represses expression of BBN_4344 [rhlI]/BBN_4608 [rhlI], BBN_5016 [cciI] and BBN_5015 [cciR].
* BBN_5015 [cciR] acts indirectly on BBN_5001 [zmpA], BBN_3964 [zmpB] and BBN_3182 [aidA].
* BBN_2688 [crp] induces expression of BBN_2746 [zur].
* BBN_4346 [solR] induces expression of BBN_2308 [qsmR].
* BBN_2308 [qsmR] induces expression of flhC and BBN_108 [flhD]/BBN_670 [flhD].

[Genes]
* hfq (BBN_1881): RNA chaperone Hfq [K03666]
* hfq (BBN_1512): RNA chaperone Hfq [K03666]
* trpE (BBN_371): anthranilate synthase component I [K01657; EC 4.1.3.27]
* BBN_370: glutamine amidotransferase of anthranilate synthase/aminodeoxychorismate synthase family protein [K01658; EC 4.1.3.27]
* BBN_3885: metallo-beta-lactamase superfamily protein [K20257; EC 3.1.2.32]
* BBN_4344: autoinducer synthetase family protein [K13061; EC 2.3.1.184]
* BBN_4608: autoinducer synthetase family protein [K13061; EC 2.3.1.184]
* BBN_3936: alpha/beta hydrolase family protein [K18100; EC 2.4.1.-]
* BBN_4794: alpha/beta hydrolase family protein [K18100; EC 2.4.1.-]
* BBN_3937: glycosyltransferase family 28 N-terminal domain protein [K18101; EC 2.4.1.-]
* BBN_4793: UDP-glucoronosyl and UDP-glucosyl transferase family protein [K18101; EC 2.4.1.-]
* BBN_3939: rhamnosyltransferase family protein [K12990; EC 2.4.1.-]
* BBN_4791: rhamnosyltransferase family protein [K12990; EC 2.4.1.-]
* BBN_3981: peptidase M23 family protein [K08642; EC 3.4.24.-]
* BBN_598: 3-deoxy-7-phosphoheptulonate synthase [K01626; EC 2.5.1.54]
* BBN_4731: 3-deoxy-7-phosphoheptulonate synthase [K01626; EC 2.5.1.54]
* BBN_108: flagellar transcriptional activator family protein [K02403]
* BBN_670: flagellar transcriptional activator family protein [K02403]
* flhC (BBN_109): flagellar transcriptional regulator FlhC [K02402]
* kdpE (BBN_2410): KDP operon transcriptional regulatory protein kdpE [K07667]
* BBN_1652: bacterial extracellular solute-binding family protein [K02055]
* BBN_3635: bacterial extracellular solute-binding family protein [K02055]
* BBN_2272: bacterial extracellular solute-binding family protein [K02055]
* BBN_3416: bacterial extracellular solute-binding family protein [K02055]
* BBN_5194: bacterial extracellular solute-binding family protein [K02055]
* BBN_1654: binding--dependent transport system inner membrane component family protein [K02053]
* BBN_3633: binding--dependent transport system inner membrane component family protein [K02053]
* BBN_3636: binding--dependent transport system inner membrane component family protein [K02053]
* BBN_2273: binding--dependent transport system inner membrane component family protein [K02053]
* BBN_2275: binding--dependent transport system inner membrane component family protein [K02053]
* BBN_5192: binding--dependent transport system inner membrane component family protein [K02053]
* BBN_1653: binding--dependent transport system inner membrane component family protein [K02054]
* BBN_5193: binding--dependent transport system inner membrane component family protein [K02054]
* BBN_1655: ABC transporter family protein [K02052]
* BBN_3634: ABC transporter family protein [K02052]
* BBN_2276: ABC transporter family protein [K02052]
* BBN_5195: ABC transporter family protein [K02052]
* BBN_6: branched-chain amino acid ABC transporter, periplasmic branched-chain amino acid-binding protein [K01999]
* BBN_10: periplasmic binding domain protein [K01999]
* BBN_35: receptor ligand binding region family protein [K01999]
* BBN_136: receptor ligand binding region family protein [K01999]
* BBN_1033: receptor ligand binding region family protein [K01999]
* BBN_2379: periplasmic binding domain protein [K01999]
* BBN_3475: periplasmic binding domain protein [K01999]
* braC (BBN_3975): leucine-, isoleucine-, valine-, threonine-, and alanine-binding protein [K01999]
* BBN_4258: receptor ligand binding region family protein [K01999]
* BBN_4164: receptor ligand binding region family protein [K01999]
* BBN_1737: receptor ligand binding region family protein [K01999]
* BBN_7: branched-chain amino acid transport system / permease component family protein [K01997]
* BBN_11: branched-chain amino acid transport system / permease component family protein [K01997]
* BBN_1997: branched-chain amino acid transport system / permease component family protein [K01997]
* BBN_3476: branched-chain amino acid transport system / permease component family protein [K01997]
* BBN_3976: branched-chain amino acid transport system / permease component family protein [K01997]
* BBN_2648: branched-chain amino acid transport system / permease component family protein [K01997]
* BBN_12: branched-chain amino acid transport system / permease component family protein [K01995]
* BBN_1996: branched-chain amino acid transport system / permease component family protein [K01995]
* BBN_8: branched-chain amino acid transport system / permease component family protein [K01998]
* BBN_3477: branched-chain amino acid transport system / permease component family protein [K01998]
* BBN_2647: branched-chain amino acid transport system / permease component family protein [K01998]
* BBN_3977: branched-chain amino acid transport system / permease component family protein [K01998]
* BBN_4: ABC transporter family protein [K01995]
* BBN_3478: ABC transporter family protein [K01995]
* BBN_3978: ABC transporter family protein [K01995]
* BBN_2646: ABC transporter family protein [K01995]
* BBN_5: ABC transporter family protein [K01996]
* BBN_13: ABC transporter family protein [K01996]
* BBN_1995: ABC transporter family protein [K01996]
* BBN_3479: ABC transporter family protein [K01996]
* BBN_2645: ABC transporter family protein [K01996]
* livF (BBN_3979): high-affinity branched-chain amino acid transport ATP-binding protein LivF [K01996]
* BBN_4346: sigma-70, region 4 family protein [K19666]
* BBN_5016: autoinducer synthetase family protein [K20250; EC 2.3.1.184]
* BBN_5015: bacterial regulatory s, luxR family protein [K19731]
* BBN_5001: thermolysin metallopeptidase, catalytic domain protein [K20273]
* BBN_3964: peptidase propeptide and YPEB domain protein [K20274]
* BBN_3182: inclusion body family protein [K20275]
* BBN_392: AMP-binding enzyme family protein [K01897; EC 6.2.1.3]
* fadD (BBN_1878): long-chain-fatty-acid--CoA ligase [K01897; EC 6.2.1.3]
* BBN_2707: AMP-binding enzyme family protein [K01897; EC 6.2.1.3]
* BBN_5511: AMP-binding enzyme family protein [K01897; EC 6.2.1.3]
* BBN_2688: cyclic nucleotide-binding domain protein [K10914]
* BBN_2746: ferric uptake regulator family protein [K09823]
* BBN_2308: bacterial transcriptional regulator family protein [K20329]
* ribA (BBN_4343): GTP cyclohydrolase II [K01497; EC 3.5.4.25]
* BBN_4547: GTP cyclohydrolase II family protein [K01497; EC 3.5.4.25]
* BBN_4548: WD domain, G-beta repeat family protein [K20332]
* BBN_4550: formylglycine-generating sulfatase enzyme family protein [K20333]
* ribD (BBN_818): riboflavin biosynthesis protein RibD [K11752; EC 3.5.4.26, 1.1.1.193]
* ribD (BBN_4551): riboflavin biosynthesis protein RibD [K11752; EC 3.5.4.26, 1.1.1.193]
* BBN_4544: efflux transporter, RND family, MFP subunit [K18306]
* BBN_4545: acrB/AcrD/AcrF family protein [K18307]
* BBN_1791: efflux transporter, outer membrane factor (OMF) lipo, NodT family protein [K18139]
* oprM (BBN_2755): outer membrane protein oprM [K18139]
* oprM (BBN_4546): outer membrane protein oprM [K18139]
* BBN_5403: efflux transporter, outer membrane factor (OMF) lipo, NodT family protein [K18139]
* oppA (BBN_5629): periplasmic oligopeptide-binding protein [K15580]
* oppB (BBN_5628): oligopeptide transport system permease protein oppB [K15581]
* oppC (BBN_5627): oligopeptide transport system permease protein oppC [K15582]
* BBN_5626: oligopeptide/dipeptide ABC transporter, ATP-binding , C-terminal domain protein [K15583]
* BBN_5625: oligopeptide/dipeptide ABC transporter, ATP-binding , C-terminal domain protein [K10823]
* BBN_4414: bacterial extracellular solute-binding s, 5 Middle family protein [K02035]
* BBN_4425: bacterial extracellular solute-binding s, 5 Middle family protein [K02035]
* BBN_4413: binding--dependent transport system inner membrane component family protein [K02033]
* BBN_4412: binding--dependent transport system inner membrane component family protein [K02034]
* BBN_4411: ABC transporter family protein [K02031]
* BBN_4410: ABC transporter family protein [K02032]
* yidC (BBN_3435): membrane protein insertase, YidC/Oxa1 family, N-terminal domain protein [K03217]
* BBN_5461: subtilase family protein [K14645; EC 3.4.21.-]
* BBN_4436: subtilase family protein [K14645; EC 3.4.21.-]
* secE (BBN_192): preprotein translocase, SecE subunit [K03073]
* secG (BBN_2374): preprotein translocase, SecG subunit [K03075]
* secY (BBN_226): preprotein translocase, SecY subunit [K03076]
* yajC (BBN_566): preprotein translocase, YajC subunit [K03210]
* secA (BBN_414): preprotein translocase, SecA subunit [K03070; EC 7.4.2.8]
* ftsY (BBN_3014): signal recognition particle-docking protein FtsY [K03110]
* secB (BBN_3085): protein-export chaperone SecB [K03071]
* ffh (BBN_436): signal recognition particle protein [K03106; EC 3.6.5.4]
* BBN_1034: phospholipase C, phosphocholine-specific [K01114; EC 3.1.4.3]
* BBN_1871: phosphoesterase family protein [K01114; EC 3.1.4.3]
* BBN_5927: phospholipase C, phosphocholine-specific [K01114; EC 3.1.4.3]
* BBN_4219: phosphoesterase family protein [K01114; EC 3.1.4.3]
* BBN_3207: phospholipase C, phosphocholine-specific [K01114; EC 3.1.4.3]
* BBN_4752: phosphoesterase family protein [K01114; EC 3.1.4.3]

Name of this pathway: Quorum sensing - Burkholderia pseudomallei MSHR146
KEGG pathway bpsu02024
Class: Cellular Processes > Cellular community - prokaryotes
